# Cardiolipin Biosynthesis CL(20:5(5Z,8Z,11Z,14Z,17Z)/16:0/20:5(5Z,8Z,11Z,14Z,17Z)/22:5(7Z,10Z,13Z,16Z,19Z)) (SMP0682264)

Organism: Rattus norvegicus
Category: Metabolite Pathway / Metabolic

## Summary
Cardiolipin (CL) is an important component of the inner mitochondrial membrane where it constitutes about 20% of the total lipid composition. It is essential for the optimal function of numerous enzymes that are involved in mitochondrial energy metabolism (Wikipedia). Cardiolipin biosynthesis occurs mainly in the mitochondria, but there also exists an alternative synthesis route for CDP-diacylglycerol that takes place in the endoplasmic reticulum. This second route may supplement this pathway. All membrane-localized enzymes are coloured dark green in the image. First, dihydroxyacetone phosphate (or glycerone phosphate) from glycolysis is used by the cytosolic enzyme glycerol-3-phosphate dehydrogenase [NAD(+)] to synthesize sn-glycerol 3-phosphate. Second, the mitochondrial outer membrane enzyme glycerol-3-phosphate acyltransferase esterifies an acyl-group to the sn-1 position of sn-glycerol 3-phosphate to form 1-acyl-sn-glycerol 3-phosphate (lysophosphatidic acid or LPA). Third, the enzyme 1-acyl-sn-glycerol-3-phosphate acyltransferase converts LPA into phosphatidic acid (PA or 1,2-diacyl-sn-glycerol 3-phosphate) by esterifying an acyl-group to the sn-2 position of the glycerol backbone. PA is then transferred to the inner mitochondrial membrane to continue cardiolipin synthesis. Fourth, magnesium-dependent phosphatidate cytidylyltransferase catalyzes the conversion of PA into CDP-diacylglycerol. Fifth, CDP-diacylglycerol--glycerol-3-phosphate 3-phosphatidyltransferase synthesizes phosphatidylglycerophosphate (PGP). Sixth, phosphatidylglycerophosphatase and protein-tyrosine phosphatase dephosphorylates PGP to form phosphatidylglycerol (PG). Last, cardiolipin synthase catalyzes the synthesis of cardiolipin by transferring a phosphatidyl group from a second CDP-diacylglycerol to PG. It requires a divalent metal cation cofactor.

## References
PMID 15057822, PMID 22673903, PMID 15489334, PMID 15632090